One subsystem of Escherichia_28 (cgj-tang/MAMBO_MCMC_run), a genome-scale metabolic model of an organism or community that the file does not name: 6 reactions and 5 genes.
The model file names no subsystems; reactions are grouped by the subsystem or pathway that their identifiers have in BiGG, VMH, KEGG or MetaCyc, so a group may be only a fragment of its pathway.

1. D-galactarate hydro-lyase, EC 4.2.1.42
   D-Mucic acid -> H2O + 5-Dehydro-4-deoxy-D-glucarate  (cytosol_0)
   Genes: kb|g.3201.peg.1027

2. 5-Dehydro-4-deoxy-D-glucarate tartronate-semialdehyde-lyase, EC 4.1.2.20
   5-Dehydro-4-deoxy-D-glucarate <-> Pyruvate + Tartronate semialdehyde  (cytosol_0)
   Genes: kb|g.3201.peg.1898

3. rxn02346, EC 4.1.2.20
   Pyruvate + Tartronate semialdehyde <-> 2-Dehydro-3-deoxy-D-glucarate  (cytosol_0)
   Genes: kb|g.3201.peg.1898

4. D-glucarate hydro-lyase, EC 4.2.1.40
   D-Glucarate -> H2O + 2-Dehydro-3-deoxy-D-glucarate  (cytosol_0)
   Genes: (kb|g.3201.peg.4619) or (kb|g.3201.peg.4754)

5. D-Glucarate hydro-lyase, EC 4.2.1.40
   D-Glucarate -> H2O + 5-Dehydro-4-deoxy-D-glucarate  (cytosol_0)
   Genes: (kb|g.3201.peg.4619) or (kb|g.3201.peg.4754)

6. L-ascorbate 6-phosphate lactonase, EC 3.1.1.-
   H2O + L-Ascorbate 6-phosphate -> 3-keto-L-gulonate-6-phosphate  (cytosol_0)
   Genes: kb|g.3201.peg.2234

Subsystem: Ascorbate and aldarate metabolism